Model Exported from COBRA Toolbox (emilpaulitz/PCM): 2-Oxocarboxylic acid metabolism
Organism: an organism or community that the file does not name
76 reactions and 27 genes.

reaction | equation | compartment | EC | gene rule | PMID
acetyl-CoA:L-glutamate N-acetyltransferase | [FA0705] CoA 2:0 [Acetyl coenzyme A] + Glutamate + H+, proton + 23.9241 prot_Q84JF4 -> N-Acetyl-L-glutamate + CoA | chloroplast | 2.3.1.1 | At2g22910 | -
acetyl-CoA:L-glutamate N-acetyltransferase (reversible) | N-Acetyl-L-glutamate + CoA + 23.9241 prot_Q84JF4 -> [FA0705] CoA 2:0 [Acetyl coenzyme A] + Glutamate + H+, proton | chloroplast | 2.3.1.1 | At2g22910 | -
acetyl-CoA:L-glutamate N-acetyltransferase | [FA0705] CoA 2:0 [Acetyl coenzyme A] + Glutamate + H+, proton + 17.3483 prot_Q9ZUR7 -> N-Acetyl-L-glutamate + CoA | chloroplast | 2.3.1.1 | At2g37500 | -
acetyl-CoA:L-glutamate N-acetyltransferase (reversible) | N-Acetyl-L-glutamate + CoA + 17.3483 prot_Q9ZUR7 -> [FA0705] CoA 2:0 [Acetyl coenzyme A] + Glutamate + H+, proton | chloroplast | 2.3.1.1 | At2g37500 | -
acetyl-CoA:L-glutamate N-acetyltransferase | [FA0705] CoA 2:0 [Acetyl coenzyme A] + Glutamate + H+, proton + 24.0011 prot_B5X4Z4 -> N-Acetyl-L-glutamate + CoA | chloroplast | 2.3.1.1 | At4g37670 | -
acetyl-CoA:L-glutamate N-acetyltransferase (reversible) | N-Acetyl-L-glutamate + CoA + 24.0011 prot_B5X4Z4 -> [FA0705] CoA 2:0 [Acetyl coenzyme A] + Glutamate + H+, proton | chloroplast | 2.3.1.1 | At4g37670 | -
acetyl-CoA:oxaloacetate C-acetyltransferase (thioester-hydrolysing) | H2O, water + [FA0705] CoA 2:0 [Acetyl coenzyme A] + Oxaloacetate + 0.448197 prot_standard -> H+, proton + Citrate + CoA | chloroplast | 2.3.3.1, 2.3.3.3, 2.3.3.5, 2.3.3.16 | - | -
(2R,3S)-3-methylmalate:NAD+ oxidoreductase | NADH + 2 H+, proton + 2-Oxobutanoate + CO2, carbon dioxide + 1.34583 prot_Q9SA14 -> D-erythro-3-Methylmalate + NAD+ | chloroplast | 1.1.1.85 | At1g31180 | -
(2R,3S)-3-methylmalate:NAD+ oxidoreductase (reversible) | D-erythro-3-Methylmalate + NAD+ + 1.34583 prot_Q9SA14 -> NADH + 2 H+, proton + 2-Oxobutanoate + CO2, carbon dioxide | chloroplast | 1.1.1.85 | At1g31180 | -
(2R,3S)-3-methylmalate:NAD+ oxidoreductase | NADH + 2 H+, proton + 2-Oxobutanoate + CO2, carbon dioxide + 1.33122 prot_P93832 -> D-erythro-3-Methylmalate + NAD+ | chloroplast | 1.1.1.85 | At1g80560 | -
(2R,3S)-3-methylmalate:NAD+ oxidoreductase (reversible) | D-erythro-3-Methylmalate + NAD+ + 1.33122 prot_P93832 -> NADH + 2 H+, proton + 2-Oxobutanoate + CO2, carbon dioxide | chloroplast | 1.1.1.85 | At1g80560 | -
(2R,3S)-3-methylmalate:NAD+ oxidoreductase | NADH + 2 H+, proton + 2-Oxobutanoate + CO2, carbon dioxide + 1.35549 prot_Q9FMT1 -> D-erythro-3-Methylmalate + NAD+ | chloroplast | 1.1.1.85 | At5g14200 | -
(2R,3S)-3-methylmalate:NAD+ oxidoreductase (reversible) | D-erythro-3-Methylmalate + NAD+ + 1.35549 prot_Q9FMT1 -> NADH + 2 H+, proton + 2-Oxobutanoate + CO2, carbon dioxide | chloroplast | 1.1.1.85 | At5g14200 | -
L-Isoleucine:2-oxoglutarate aminotransferase | alpha-Ketoglutarate, 2-Oxoglutarate + H+, proton + L-Isoleucine + 0.0599154 prot_G00752 -> Glutamate + (S)-3-Methyl-2-oxopentanoic acid | chloroplast | 2.6.1.42 | ATAre_1_3G44870 | -
L-Aspartate:2-oxoglutarate aminotransferase (reversible) | Glutamate + Oxaloacetate + 0.0205439 prot_G00609 -> alpha-Ketoglutarate, 2-Oxoglutarate + Aspartate | chloroplast | 2.6.1.1 | ATAre_1_2G21560 | -
Isocitrate:NADP+ oxidoreductase (decarboxylating) (reversible) | NADPH + alpha-Ketoglutarate, 2-Oxoglutarate + CO2, carbon dioxide + 0.448197 prot_standard -> NADP+ + Isocitrate | chloroplast | 1.1.1.42 | - | -
Isocitrate:NADP+ oxidoreductase (decarboxylating) | NADP+ + Isocitrate + 0.448197 prot_standard -> NADPH + alpha-Ketoglutarate, 2-Oxoglutarate + CO2, carbon dioxide | chloroplast | 1.1.1.42 | - | -
L-Aspartate:2-oxoglutarate aminotransferase | alpha-Ketoglutarate, 2-Oxoglutarate + Aspartate + 0.0205439 prot_G00609 -> Glutamate + Oxaloacetate | chloroplast | 2.6.1.1 | ATAre_1_2G21560 | -
L-Aspartate:2-oxoglutarate aminotransferase (reversible) | Glutamate + Oxaloacetate + 0.0206064 prot_G01147 -> alpha-Ketoglutarate, 2-Oxoglutarate + Aspartate | chloroplast | 2.6.1.1 | ATAre_1_4G38550 | -
L-Aspartate:2-oxoglutarate aminotransferase | alpha-Ketoglutarate, 2-Oxoglutarate + Aspartate + 0.0206064 prot_G01147 -> Glutamate + Oxaloacetate | chloroplast | 2.6.1.1 | ATAre_1_4G38550 | -
L-Phenylalanine:2-oxoglutarate aminotransferase (reversible) | Glutamate + Phenylpyruvate + 0.0205439 prot_G00609 -> alpha-Ketoglutarate, 2-Oxoglutarate + Phenylalanine | chloroplast | 2.6.1.1, 2.6.1.9 | ATAre_1_2G21560 | -
L-Phenylalanine:2-oxoglutarate aminotransferase | alpha-Ketoglutarate, 2-Oxoglutarate + Phenylalanine + 0.0205439 prot_G00609 -> Glutamate + Phenylpyruvate | chloroplast | 2.6.1.1, 2.6.1.9 | ATAre_1_2G21560 | -
L-Phenylalanine:2-oxoglutarate aminotransferase (reversible) | Glutamate + Phenylpyruvate + 0.0206064 prot_G01147 -> alpha-Ketoglutarate, 2-Oxoglutarate + Phenylalanine | chloroplast | 2.6.1.1, 2.6.1.9 | ATAre_1_4G38550 | -
L-Phenylalanine:2-oxoglutarate aminotransferase | alpha-Ketoglutarate, 2-Oxoglutarate + Phenylalanine + 0.0206064 prot_G01147 -> Glutamate + Phenylpyruvate | chloroplast | 2.6.1.1, 2.6.1.9 | ATAre_1_4G38550 | -
L-Leucine:2-oxoglutarate aminotransferase (reversible) | Glutamate + 4-Methyl-2-oxopentanoate + 0.148933 prot_G00752 -> alpha-Ketoglutarate, 2-Oxoglutarate + L-Leucine | chloroplast | 2.6.1.42 | ATAre_1_3G44870 | -
L-Leucine:2-oxoglutarate aminotransferase | alpha-Ketoglutarate, 2-Oxoglutarate + L-Leucine + 0.0861593 prot_G00752 -> Glutamate + 4-Methyl-2-oxopentanoate | chloroplast | 2.6.1.42 | ATAre_1_3G44870 | -
L-Valine:2-oxoglutarate aminotransferase (reversible) | Glutamate + 3-Methyl-2-oxobutanoate + 0.0599154 prot_G00752 -> alpha-Ketoglutarate, 2-Oxoglutarate + L-Valine | chloroplast | 2.6.1.42 | ATAre_1_3G44870 | -
L-Valine:2-oxoglutarate aminotransferase | alpha-Ketoglutarate, 2-Oxoglutarate + L-Valine + 0.0847584 prot_G00752 -> Glutamate + 3-Methyl-2-oxobutanoate | chloroplast | 2.6.1.42 | ATAre_1_3G44870 | -
L-Isoleucine:2-oxoglutarate aminotransferase (reversible) | Glutamate + (S)-3-Methyl-2-oxopentanoic acid + 0.0599154 prot_G00752 -> alpha-Ketoglutarate, 2-Oxoglutarate + H+, proton + L-Isoleucine | chloroplast | 2.6.1.42 | ATAre_1_3G44870 | -
N2-Acetyl-L-ornithine:2-oxoglutarate aminotransferase | alpha-Ketoglutarate, 2-Oxoglutarate + H+, proton + N-Acetylornithine + 7.26935 prot_G00012 -> Glutamate + N-Acetyl-L-glutamate 5-semialdehyde | chloroplast | 2.6.1.11 | ATAre_1_1G71460 | -
N2-Acetyl-L-ornithine:L-glutamate N-acetyltransferase | Glutamate + H+, proton + N-Acetylornithine + 0.448197 prot_standard -> L-Ornithine + N-Acetyl-L-glutamate | chloroplast | 2.3.1.35 | - | -
ATP:N-acetyl-L-glutamate 5-phosphotransferase | Adenosine 5-triphosphate + H+, proton + N-Acetyl-L-glutamate + 0.04492 prot_G00913 -> Adenosine 5-diphosphate + N-Acetyl-L-glutamate 5-phosphate | chloroplast | 2.7.2.8 | ATAre_1_3G52430 | -
ATP:N-acetyl-L-glutamate 5-phosphotransferase (reversible) | Adenosine 5-diphosphate + N-Acetyl-L-glutamate 5-phosphate + 0.04492 prot_G00913 -> Adenosine 5-triphosphate + H+, proton + N-Acetyl-L-glutamate | chloroplast | 2.7.2.8 | ATAre_1_3G52430 | -
ATP:L-aspartate 4-phosphotransferase | Adenosine 5-triphosphate + Aspartate + 69.2518 prot_G00327 -> Adenosine 5-diphosphate + Aspartyl-4-phosphate | chloroplast | 2.7.2.4 | ATAre_1_1G37640 | -
L-Aspartate-4-semialdehyde:NADP+ oxidoreductase (phosphorylating) (reversible) | NADPH + H+, proton + Aspartyl-4-phosphate + 0.448197 prot_standard -> NADP+ + Orthophosphate + Aspartate 4-semialdehyde | chloroplast | 1.2.1.11 | - | -
L-Aspartate-4-semialdehyde:NADP+ oxidoreductase (phosphorylating) | NADP+ + Orthophosphate + Aspartate 4-semialdehyde + 0.448197 prot_standard -> NADPH + H+, proton + Aspartyl-4-phosphate | chloroplast | 1.2.1.11 | - | -
N-acetyl-L-glutamate-5-semialdehyde:NADP+ 5-oxidoreductase (phosphrylating) | NADP+ + Orthophosphate + H+, proton + N-Acetyl-L-glutamate 5-semialdehyde + 6.94374 prot_G00510 -> NADPH + N-Acetyl-L-glutamate 5-phosphate | chloroplast | 1.2.1.38 | ATAre_1_2G19430 | -
N-acetyl-L-glutamate-5-semialdehyde:NADP+ 5-oxidoreductase (phosphrylating) (reversible) | NADPH + N-Acetyl-L-glutamate 5-phosphate + 6.94374 prot_G00510 -> NADP+ + Orthophosphate + H+, proton + N-Acetyl-L-glutamate 5-semialdehyde | chloroplast | 1.2.1.38 | ATAre_1_2G19430 | -
2-Isopropylmalate hydro-lyase | 2 H+, proton + alpha-Isopropylmalate + 7.76034e-05 prot_G00610 + 0.000159901 prot_G00982 -> H2O, water + 2-Isopropylmaleate | chloroplast | 4.2.1.33 | ATAre_1_2G41330 and ATAre_1_4G20310 | -
N2-acetyl-L-ornithine amidohydrolase | H2O, water + N-Acetylornithine + 0.448197 prot_standard -> Acetate + L-Ornithine + H+, proton | chloroplast | 3.5.1.14, 3.5.1.16 | - | -
3-Isopropylmalate hydro-lyase | 2 H+, proton + (2R,3S)-3-Isopropylmalate + 7.76034e-05 prot_G00610 + 0.000159901 prot_G00982 -> H2O, water + 2-Isopropylmaleate | chloroplast | 4.2.1.33 | ATAre_1_2G41330 and ATAre_1_4G20310 | -
acetyl-CoA:3-methyl-2-oxobutanoate C-acetyltransferase (thioester-hydrolysing, carboxymethyl-forming); | H2O, water + [FA0705] CoA 2:0 [Acetyl coenzyme A] + 3-Methyl-2-oxobutanoate + 0.0352951 prot_G00197 -> H+, proton + alpha-Isopropylmalate + CoA | chloroplast | 2.3.3.13 | ATAre_1_1G27050 | -
(2R,3S)-3-isopropylmalate:NAD+ oxidoreductase | H+, proton + (2R,3S)-3-Isopropylmalate + NAD+ + 1.10641 prot_G00377 -> NADH + (2S)-2-Isopropyl-3-oxosuccinate | chloroplast | 1.1.1.85 | ATAre_1_1G71420 | -
2-Oxo-4-methyl-3-carboxypentanoate decarboxylation | (2S)-2-Isopropyl-3-oxosuccinate + 1.10641 prot_G00377 -> H+, proton + 4-Methyl-2-oxopentanoate + CO2, carbon dioxide | chloroplast | 1.1.1.85 | ATAre_1_1G71420 | -
(R)-2,3-Dihydroxy-3-methylbutanoate:NADP+ oxidoreductase (isomerizing) (reversible) | NADPH + H+, proton + 3-Hydroxy-3-methyl-2-oxobutanoic acid + 3.27932 prot_G00937 -> NADP+ + (R)-2,3-dihydroxy-3-methylbutanoate | chloroplast | 1.1.1.86 | ATAre_1_3G53410 | -
(R)-2,3-Dihydroxy-3-methylbutanoate:NADP+ oxidoreductase (isomerizing) | NADP+ + (R)-2,3-dihydroxy-3-methylbutanoate + 3.27932 prot_G00937 -> NADPH + H+, proton + 3-Hydroxy-3-methyl-2-oxobutanoic acid | chloroplast | 1.1.1.86 | ATAre_1_3G53410 | -
(R)-2,3-Dihydroxy-3-methylpentanoate:NADP+ oxidoreductase (isomerizing) (reversible) | NADPH + H+, proton + (R)-3-Hydroxy-3-methyl-2-oxopentanoate + 3.27932 prot_G00937 -> NADP+ + (R)-2,3-Dihydroxy-3-methylpentanoate | chloroplast | 1.1.1.86 | ATAre_1_3G53410 | -
(R)-2,3-Dihydroxy-3-methylpentanoate:NADP+ oxidoreductase (isomerizing) | NADP+ + (R)-2,3-Dihydroxy-3-methylpentanoate + 3.27932 prot_G00937 -> NADPH + H+, proton + (R)-3-Hydroxy-3-methyl-2-oxopentanoate | chloroplast | 1.1.1.86 | ATAre_1_3G53410 | -
rxn05109 | H2O, water + Pyruvate + [FA0705] CoA 2:0 [Acetyl coenzyme A] + H+, proton + 0.448197 prot_standard -> (R)-2-Methylmalate + CoA | chloroplast | 2.3.3.21 | - | -
(R)-2-methylmalate hydro-lyase (2-methylmaleate-forming) | (R)-2-Methylmalate + 0.448197 prot_standard -> H2O, water + 2-Methylmaleate | chloroplast | 4.2.1.35 | - | -
acetyl-CoA:3-methyl-2-oxobutanoate C-acetyltransferase (thioester-hydrolysing, carboxymethyl-forming); | H2O, water + [FA0705] CoA 2:0 [Acetyl coenzyme A] + 3-Methyl-2-oxobutanoate + 0.0350235 prot_G00167 -> H+, proton + alpha-Isopropylmalate + CoA | chloroplast | 2.3.3.13 | ATAre_1_1G65250 | -
pyruvate:2-oxobutanoate acetaldehydetransferase (decarboxylating) | Pyruvate + 2 H+, proton + 2-Oxobutanoate + 1.04377 prot_G00720 -> (S)-2-Aceto-2-hydroxybutanoate + CO2, carbon dioxide | chloroplast | 2.2.1.6 | ATAre_1_3G43800 | -
(S)-2-Aceto-2-hydroxybutanoate:NADP+ oxidoreductase (isomerizing) | (S)-2-Aceto-2-hydroxybutanoate + 3.27932 prot_G00937 -> (R)-3-Hydroxy-3-methyl-2-oxopentanoate | chloroplast | 1.1.1.86 | ATAre_1_3G53410 | -
(S)-2-Aceto-2-hydroxybutanoate:NADP+ oxidoreductase (isomerizing) (reversible) | (R)-3-Hydroxy-3-methyl-2-oxopentanoate + 3.27932 prot_G00937 -> (S)-2-Aceto-2-hydroxybutanoate | chloroplast | 1.1.1.86 | ATAre_1_3G53410 | -
(2R,3S)-3-isopropylmalate hydro-lyase (2-isopropylmaleate-forming) (reversible) | alpha-Isopropylmalate + 7.76034e-05 prot_G00610 + 0.000159901 prot_G00982 -> (2R,3S)-3-Isopropylmalate | chloroplast | 4.2.1.33 | ATAre_1_2G41330 and ATAre_1_4G20310 | -
(2R,3S)-3-isopropylmalate:NAD+ oxidoreductase | (2R,3S)-3-Isopropylmalate + NAD+ + 1.10641 prot_G00377 -> NADH + 4-Methyl-2-oxopentanoate + CO2, carbon dioxide | chloroplast | 1.1.1.85 | ATAre_1_1G71420 | -
(2R,3S)-3-isopropylmalate hydro-lyase (2-isopropylmaleate-forming) | (2R,3S)-3-Isopropylmalate + 7.76034e-05 prot_G00610 + 0.000159901 prot_G00982 -> alpha-Isopropylmalate | chloroplast | 4.2.1.33 | ATAre_1_2G41330 and ATAre_1_4G20310 | -
acetyl-CoA:3-methyl-2-oxobutanoate C-acetyltransferase (thioester-hydrolysing, carboxymethyl-forming); | H2O, water + [FA0705] CoA 2:0 [Acetyl coenzyme A] + 3-Methyl-2-oxobutanoate + 0.0282556 prot_G01470 -> H+, proton + alpha-Isopropylmalate + CoA | chloroplast | 2.3.3.13 | ATAre_1_5G29550 | -
acetyl-CoA:3-methyl-2-oxobutanoate C-acetyltransferase (thioester-hydrolysing, carboxymethyl-forming); | H2O, water + [FA0705] CoA 2:0 [Acetyl coenzyme A] + 3-Methyl-2-oxobutanoate + 0.0279 prot_G01287 -> H+, proton + alpha-Isopropylmalate + CoA | chloroplast | 2.3.3.13 | ATAre_1_5G29560 | -
citrate hydro-lyase (cis-aconitate-forming) (reversible) | H2O, water + cis-Aconitate + 4.82473 prot_G00645 -> Citrate | chloroplast | 4.2.1.3 | ATAre_1_2G13480 | -
citrate hydroxymutase | Citrate + 4.7337 prot_G00645 -> Isocitrate | chloroplast | 4.2.1.3 | ATAre_1_2G13480 | -
citrate hydroxymutase (reversible) | Isocitrate + 22.8078 prot_G00645 -> Citrate | chloroplast | 4.2.1.3 | ATAre_1_2G13480 | -
citrate hydro-lyase (cis-aconitate-forming) | Citrate + 4.7337 prot_G00645 -> H2O, water + cis-Aconitate | chloroplast | 4.2.1.3 | ATAre_1_2G13480 | -
isocitrate hydro-lyase (cis-aconitate-forming) (reversible) | H2O, water + cis-Aconitate + 4.82473 prot_G00645 -> Isocitrate | chloroplast | 4.2.1.3 | ATAre_1_2G13480 | -
isocitrate hydro-lyase (cis-aconitate-forming) | Isocitrate + 22.8078 prot_G00645 -> H2O, water + cis-Aconitate | chloroplast | 4.2.1.3 | ATAre_1_2G13480 | -
2-methylmaleate hydratase; | H2O, water + 2-Methylmaleate + 0.448197 prot_standard -> D-erythro-3-Methylmalate | chloroplast | 4.2.1.35 | - | -
2-Isopropylmalate hydro-lyase (reversible) | H2O, water + 2-Isopropylmaleate + 7.76034e-05 prot_G00610 + 0.000159901 prot_G00982 -> 2 H+, proton + alpha-Isopropylmalate | chloroplast | 4.2.1.33 | ATAre_1_2G41330 and ATAre_1_4G20310 | -
3-Isopropylmalate hydro-lyase (reversible) | H2O, water + 2-Isopropylmaleate + 7.76034e-05 prot_G00610 + 0.000159901 prot_G00982 -> 2 H+, proton + (2R,3S)-3-Isopropylmalate | chloroplast | 4.2.1.33 | ATAre_1_2G41330 and ATAre_1_4G20310 | -
(R)-2,3-Dihydroxy-3-methylbutanoate hydro-lyase (reversible) | H2O, water + 3-Methyl-2-oxobutanoate + 0.599089 prot_G00768 -> (R)-2,3-dihydroxy-3-methylbutanoate | chloroplast | 4.2.1.9 | ATAre_1_3G32980 | -
(R)-2,3-Dihydroxy-3-methylbutanoate hydro-lyase | (R)-2,3-dihydroxy-3-methylbutanoate + 0.599089 prot_G00768 -> H2O, water + 3-Methyl-2-oxobutanoate | chloroplast | 4.2.1.9 | ATAre_1_3G32980 | -
(R)-2,3-Dihydroxy-3-methylpentanoate hydro-lyase | (R)-2,3-Dihydroxy-3-methylpentanoate + 0.599089 prot_G00768 -> H2O, water + (S)-3-Methyl-2-oxopentanoic acid | chloroplast | 4.2.1.9 | ATAre_1_3G32980 | -
N2-Acetyl-L-ornithine:2-oxoglutarate aminotransferase (reversible) | Glutamate + N-Acetyl-L-glutamate 5-semialdehyde + 7.26935 prot_G00012 -> alpha-Ketoglutarate, 2-Oxoglutarate + H+, proton + N-Acetylornithine | chloroplast | 2.6.1.11 | ATAre_1_1G71460 | -
2-oxoglutarate:NAD+ 2-oxidoreductase (CoA-succinylating); | alpha-Ketoglutarate, 2-Oxoglutarate + CoA + NAD+ + 0.448197 prot_standard -> NADH + Succinyl-CoA + CO2, carbon dioxide | chloroplast | 1.2.1.105 | - | -
ATP:L-aspartate 4-phosphotransferase | Adenosine 5-triphosphate + Aspartate + 42.631 prot_G00802 -> Adenosine 5-diphosphate + Aspartyl-4-phosphate | chloroplast | 2.7.2.4 | ATAre_1_3G11060 | -
ATP:L-aspartate 4-phosphotransferase | Adenosine 5-triphosphate + Aspartate + 69.8248 prot_G00995 -> Adenosine 5-diphosphate + Aspartyl-4-phosphate | chloroplast | 2.7.2.4 | ATAre_1_4G26820 | -
ATP:L-aspartate 4-phosphotransferase | Adenosine 5-triphosphate + Aspartate + 43.3825 prot_G01560 -> Adenosine 5-diphosphate + Aspartyl-4-phosphate | chloroplast | 2.7.2.4 | ATAre_1_5G21040 | -

Genes: At2g22910, At2g37500, At4g37670, ATAre_1_2G21560, ATAre_1_4G38550, ATAre_1_1G37640, ATAre_1_3G11060, ATAre_1_4G26820, ATAre_1_5G21040, At1g31180, At1g80560, At5g14200, ATAre_1_3G44870, ATAre_1_1G27050, ATAre_1_1G65250, ATAre_1_5G29550, ATAre_1_5G29560, ATAre_1_2G13480, ATAre_1_1G71420, ATAre_1_1G71460, ATAre_1_3G52430, ATAre_1_2G19430, ATAre_1_2G41330, ATAre_1_4G20310, ATAre_1_3G53410, ATAre_1_3G32980, ATAre_1_3G43800